Arginine and proline metabolism in an organism or community that the file does not name
Subsystem of Shewanella_sp_A9_bc55_testmultiplegenomes (TheMEMOLab/SalmonMicrobialGenomeAtlas_SMGA), a genome-scale metabolic model of an organism or community that the file does not name. It holds 21 reactions and 20 genes.

reaction | equation | compartment | EC | gene rule | PMID
1P4H2CBXLAH: 1-Pyrroline-4-hydroxy-2-carboxylate aminohydrolase (decyclizing) | 1-Pyrroline-4-hydroxy-2-carboxylate + H2O + H+ <-> 2,5-Dioxopentanoate + Ammonium | cytosol | - | Shewanella_sp._A9_bc55__testmultiplegenomes.RAST.CDS.903 | -
4HPROI: trans-4-Hydroxy-L-proline 2-epimerase | trans-4-hydroxy-L-proline <-> cis-4-Hydroxy-D-proline | cytosol | - | Shewanella_sp._A9_bc55__testmultiplegenomes.RAST.CDS.904 | -
5DOAN: 5-deoxyadenosine nuclosidase | 5-Deoxyadenosine + H2O -> 5-deoxyribose + Adenine | cytosol | - | - | -
ACGK: acetylglutamate kinase | N-acetyl-L-glutamate(2-) + ATP -> N-acetyl-L-gamma-glutamyl phosphate(3-) + ADP | cytosol | 2.7.2.8 | Shewanella_sp._A9_bc55__testmultiplegenomes.RAST.CDS.2852 | -
ADMDC: Adenosylmethionine Decarboxylase | S-Adenosyl-L-methionine + H+ -> S-Adenosylmethioninamine + CO2 | cytosol | 4.1.1.50 | Shewanella_sp._A9_bc55__testmultiplegenomes.RAST.CDS.1015 | -
ARGDC: arginine decarboxylase | L-arginine + H+ -> agmatinium(2+) + CO2 | cytosol | 4.1.1.19 | Shewanella_sp._A9_bc55__testmultiplegenomes.RAST.CDS.1016 | -
AGMT: agmatinase | agmatinium(2+) + H2O -> Putrescine + Urea | cytosol | 3.5.3.11 | Shewanella_sp._A9_bc55__testmultiplegenomes.RAST.CDS.1014 | -
AST: Arginine succinyltransferase | L-arginine + Succinyl-CoA -> CoA + H+ + N2-Succinyl-L-arginine | cytosol | 2.3.1.109 | Shewanella_sp._A9_bc55__testmultiplegenomes.RAST.CDS.2056 | -
SADH: Succinylarginine dihydrolase | 2 H2O + 2 H+ + N2-Succinyl-L-arginine -> CO2 + 2 Ammonium + N2-Succinyl-L-ornithine | cytosol | 3.5.3.23 | Shewanella_sp._A9_bc55__testmultiplegenomes.RAST.CDS.13 | -
SOTA: Succinylornithine transaminase | 2-Oxoglutarate + N2-Succinyl-L-ornithine -> L-glutamate + N2-Succinyl-L-glutamate 5-semialdehyde | cytosol | 2.6.1.81 | Shewanella_sp._A9_bc55__testmultiplegenomes.RAST.CDS.2057 | -
GLU5K: glutamate 5-kinase | ATP + L-glutamate -> ADP + L-Glutamate 5-phosphate | cytosol | 2.7.2.11 | Shewanella_sp._A9_bc55__testmultiplegenomes.RAST.CDS.1696 | -
G5SDr: Glutamate-5-semialdehyde dehydrogenase, reversible | L-Glutamate 5-phosphate + H+ + NADPH <-> L-Glutamate 5-semialdehyde + NADP+ + phosphate | cytosol | - | Shewanella_sp._A9_bc55__testmultiplegenomes.RAST.CDS.1695 | -
SGSAD: Succinylglutamic semialdehyde dehydrogenase | H2O + NAD+ + N2-Succinyl-L-glutamate 5-semialdehyde -> 2 H+ + NADH + N2-Succinyl-L-glutamate | cytosol | 1.2.1.71 | Shewanella_sp._A9_bc55__testmultiplegenomes.RAST.CDS.2054 or Shewanella_sp._A9_bc55__testmultiplegenomes.RAST.CDS.2055 | -
SGDS: Succinylglutamate desuccinylase | H2O + N2-Succinyl-L-glutamate -> L-glutamate + Succinate | cytosol | 3.5.1.96 | Shewanella_sp._A9_bc55__testmultiplegenomes.RAST.CDS.539 | -
DDPGA: 2-dehydro-3-deoxy-phosphogluconate aldolase | 4-hydroxy-2-oxoglutarate(2-) <-> glyoxylate + Pyruvate | cytosol | 4.1.3.16, 4.1.3.42 | Shewanella_sp._A9_bc55__testmultiplegenomes.RAST.CDS.787 and Shewanella_sp._A9_bc55__testmultiplegenomes.RAST.CDS.787 | -
MTAN: methylthioadenosine nucleosidase | 5-Methylthioadenosine + H2O -> 5-Methylthio-D-ribose + Adenine | cytosol | 3.2.2.16, 3.2.2.9 | Shewanella_sp._A9_bc55__testmultiplegenomes.RAST.CDS.4117 and Shewanella_sp._A9_bc55__testmultiplegenomes.RAST.CDS.4117 | -
P5CRyr: L-ProlineNADP+ 5-oxidoreductase | NADP+ + L-proline <-> 1-Pyrroline-5-carboxylate + 2 H+ + NADPH | cytosol | - | Shewanella_sp._A9_bc55__testmultiplegenomes.RAST.CDS.4264 or Shewanella_sp._A9_bc55__testmultiplegenomes.RAST.CDS.4265 | -
PRO1x: L-ProlineNAD+ 5-Oxidoreductase | NAD+ + L-proline -> 1-Pyrroline-5-carboxylate + 2 H+ + NADH | cytosol | 1.5.1.2, 1.5.99.8 | Shewanella_sp._A9_bc55__testmultiplegenomes.RAST.CDS.4265 or Shewanella_sp._A9_bc55__testmultiplegenomes.RAST.CDS.4264 | -
PROD2: Proline Dehydrogenase | FAD + L-proline -> 1-Pyrroline-5-carboxylate + FADH2 + H+ | cytosol | 1.5.-.-, 1.5.99.8 | Shewanella_sp._A9_bc55__testmultiplegenomes.RAST.CDS.1993 | -
SPMDAT1: Spermidine acetyltransferase | Acetyl-CoA + Spermidine -> N(1)-acetylspermidinium(2+) + CoA + H+ | cytosol | 2.3.1.57 | Shewanella_sp._A9_bc55__testmultiplegenomes.RAST.CDS.3117 | -
SPMDAT2: Spermidine acetyltransferase (N8) | Acetyl-CoA + Spermidine -> CoA + H+ + N(8)-acetylspermidinium(2+) | cytosol | 2.3.1.57, 2.6.1.29 | Shewanella_sp._A9_bc55__testmultiplegenomes.RAST.CDS.3117 | -

Genes: Shewanella_sp._A9_bc55__testmultiplegenomes.RAST.CDS.903, Shewanella_sp._A9_bc55__testmultiplegenomes.RAST.CDS.904, Shewanella_sp._A9_bc55__testmultiplegenomes.RAST.CDS.2852, Shewanella_sp._A9_bc55__testmultiplegenomes.RAST.CDS.1015, Shewanella_sp._A9_bc55__testmultiplegenomes.RAST.CDS.1014, Shewanella_sp._A9_bc55__testmultiplegenomes.RAST.CDS.1016, Shewanella_sp._A9_bc55__testmultiplegenomes.RAST.CDS.2056, Shewanella_sp._A9_bc55__testmultiplegenomes.RAST.CDS.787, Shewanella_sp._A9_bc55__testmultiplegenomes.RAST.CDS.1695, Shewanella_sp._A9_bc55__testmultiplegenomes.RAST.CDS.1696, Shewanella_sp._A9_bc55__testmultiplegenomes.RAST.CDS.4117, Shewanella_sp._A9_bc55__testmultiplegenomes.RAST.CDS.4264, Shewanella_sp._A9_bc55__testmultiplegenomes.RAST.CDS.4265, Shewanella_sp._A9_bc55__testmultiplegenomes.RAST.CDS.1993, Shewanella_sp._A9_bc55__testmultiplegenomes.RAST.CDS.13, Shewanella_sp._A9_bc55__testmultiplegenomes.RAST.CDS.539, Shewanella_sp._A9_bc55__testmultiplegenomes.RAST.CDS.2054, Shewanella_sp._A9_bc55__testmultiplegenomes.RAST.CDS.2055, Shewanella_sp._A9_bc55__testmultiplegenomes.RAST.CDS.2057, Shewanella_sp._A9_bc55__testmultiplegenomes.RAST.CDS.3117